One subsystem of KBase model GCF_001676765.1, a genome-scale metabolic model of Mesorhizobium loti NZP2037: 10 reactions and 19 genes.
The model file names no subsystems; reactions are grouped by the subsystem or pathway that their identifiers have in BiGG, VMH, KEGG or MetaCyc, so a group may be only a fragment of its pathway.

1. (S)-Lactaldehyde:NADP+ oxidoreductase, EC 1.1.1.283, 1.2.1.49
   NADP + L-Lactaldehyde ⇌ NADPH + H+ + 2-Oxopropanal  (cytosol)
   Genes: A9174_RS18975

2. (R)-S-Lactoylglutathione methylglyoxal-lyase (isomerizing), EC 4.4.1.5
   (R)-S-Lactoylglutathione ⇌ GSH + 2-Oxopropanal  (cytosol)
   Genes: A9174_RS24130 and A9174_RS30340 and A9174_RS27390 and A9174_RS21905

3. (S)-lactaldehyde:NAD+ oxidoreductase, EC 1.2.1.-, 1.2.1.21, 1.2.1.22
   H2O + NAD + L-Lactaldehyde ⇌ NADH + 2 H+ + L-Lactate  (cytosol)
   Genes: A9174_RS10365 or A9174_RS33135

4. (S)-Lactate:ferricytochrome-c 2-oxidoreductase, EC 1.1.2.3
   2 Cytochrome c3+ + L-Lactate ⇌ Pyruvate + 2 H+ + 2 Cytochrome c2+  (cytosol)
   Genes: A9174_RS16635 and A9174_RS14355 and A9174_RS11435

5. ATP:pyruvate,phosphate phosphotransferase, EC 2.7.9.1
   ATP + Phosphate + Pyruvate ⇌ PPi + AMP + Phosphoenolpyruvate + 2 H+  (cytosol)
   Genes: A9174_RS28290

6. Acetyl phosphate phosphohydrolase, EC 3.6.1.7
   H2O + Acetylphosphate → Phosphate + Acetate + H+  (cytosol)
   Genes: A9174_RS27490

7. (R)-S-Lactoylglutathione hydrolase, EC 3.1.2.6
   H2O + (R)-S-Lactoylglutathione → GSH + H+ + D-Lactate  (cytosol)
   Genes: A9174_RS04295 and A9174_RS01445 and A9174_RS07850

8. acetyl-CoA:glyoxylate C-acetyltransferase (thioester-hydrolysing, carboxymethyl-forming), EC 2.3.3.9, 4.1.3.2
   H2O + Acetyl-CoA + Glyoxalate → CoA + H+ + L-Malate  (cytosol)
   Genes: A9174_RS33810 and A9174_RS03610

9. (S)-malate:NAD+ oxidoreductase (decarboxylating), EC 1.1.1.38, 1.1.1.39
   NAD + L-Malate → NADH + CO2 + Pyruvate  (cytosol)
   Genes: A9174_RS21740

10. (S)-Malate:NADP+ oxidoreductase(oxaloacetate-decarboxylating), EC 1.1.1.40
   NADP + L-Malate → NADPH + CO2 + Pyruvate  (cytosol)
   Genes: A9174_RS00955

Subsystem: Pyruvate metabolism